# Cardiolipin Biosynthesis CL(15:0/i-15:0/20:0/a-21:0) (SMP0222948)

Organism: Homo sapiens
Category: Metabolite Pathway / Metabolic

## Description
Cardiolipin (CL) is an important component of the inner mitochondrial membrane where it constitutes about 20% of the total lipid composition. It is essential for the optimal function of numerous enzymes that are involved in mitochondrial energy metabolism (Wikipedia). Cardiolipin biosynthesis occurs mainly in the mitochondria, but there also exists an alternative synthesis route for CDP-diacylglycerol that takes place in the endoplasmic reticulum. This second route may supplement this pathway. All membrane-localized enzymes are coloured dark green in the image. First, dihydroxyacetone phosphate (or glycerone phosphate) from glycolysis is used by the cytosolic enzyme glycerol-3-phosphate dehydrogenase [NAD(+)] to synthesize sn-glycerol 3-phosphate. Second, the mitochondrial outer membrane enzyme glycerol-3-phosphate acyltransferase esterifies an acyl-group to the sn-1 position of sn-glycerol 3-phosphate to form 1-acyl-sn-glycerol 3-phosphate (lysophosphatidic acid or LPA). Third, the enzyme 1-acyl-sn-glycerol-3-phosphate acyltransferase converts LPA into phosphatidic acid (PA or 1,2-diacyl-sn-glycerol 3-phosphate) by esterifying an acyl-group to the sn-2 position of the glycerol backbone. PA is then transferred to the inner mitochondrial membrane to continue cardiolipin synthesis. Fourth, magnesium-dependent phosphatidate cytidylyltransferase catalyzes the conversion of PA into CDP-diacylglycerol. Fifth, CDP-diacylglycerol--glycerol-3-phosphate 3-phosphatidyltransferase synthesizes phosphatidylglycerophosphate (PGP). Sixth, phosphatidylglycerophosphatase and protein-tyrosine phosphatase dephosphorylates PGP to form phosphatidylglycerol (PG). Last, cardiolipin synthase catalyzes the synthesis of cardiolipin by transferring a phosphatidyl group from a second CDP-diacylglycerol to PG. It requires a divalent metal cation cofactor.

## Reactions among these elements
1. Dihydroxyacetone phosphate + NADH => Glycerol 3-phosphate + NAD; enzyme: Glycerol-3-phosphate dehydrogenase [NAD(+)], cytoplasmic (GPD1)
2. CDP-DG(15:0/15:0) + Glycerol 3-phosphate => PGP(15:0/15:0) + Cytidine monophosphate; enzyme: CDP-diacylglycerol--glycerol-3-phosphate 3-phosphatidyltransferase, mitochondrial

## Proteins
Glycerol-3-phosphate dehydrogenase [NAD(+)], cytoplasmic (GPD1, P21695); 1-Acyl-sn-glycerol-3-phosphate acyltransferase epsilon (AGPAT5, Q9NUQ2); Phosphatidate cytidylyltransferase 2 (CDS2, O95674); CDP-diacylglycerol--glycerol-3-phosphate 3-phosphatidyltransferase, mitochondrial (PGS1, Q32NB8); Phosphatidylglycerophosphatase and protein-tyrosine phosphatase 1 (PTPMT1, Q8WUK0); Cardiolipin synthase (CRLS1, Q9UJA2); Glycerol-3-phosphate acyltransferase

## Genes in the diagram
GPAM

## Metabolites
CDP-DG(15:0/15:0); Coenzyme A; Cytidine monophosphate; Cytidine triphosphate; Dihydroxyacetone phosphate; Glycerol 3-phosphate; Hydrogen Ion; LysoPA(15:0/0:0); NAD; NADH; Oleoyl-CoA; PA(15:0/15:0); PG(16:0/16:0); PGP(15:0/15:0); Phosphate; Pyrophosphate; Tetradecanoyl-CoA ; Water

## References
PMID 16678169, PMID 21173190, PMID 22409430, PMID 16460752, PMID 24549054, PMID 7772607, PMID 14702039, PMID 17974005